Nucleotide salvage pathway in Salmonella enterica subsp enterica serovar Agona str SH11G1113
Subsystem of AGORA2 Salmonella enterica subsp enterica serovar Agona str SH11G1113, a genome-scale metabolic model of Salmonella enterica subsp enterica serovar Agona str SH11G1113, version 2.01. It holds 4 reactions and 5 genes.

1. Adenine Phosphoribosyltransferase, EC 2.4.2.7, 2.4.2.8
   Adenine + 5-Phospho-alpha-D-ribose 1-diphosphate → AMP + Diphosphate  (cytosol)
   Genes: F434_RS28160 or WP_000127350.1

2. Guanine Phosphoribosyltransferase, EC 2.4.2.22, 2.4.2.7, 2.4.2.8
   Guanine + 5-Phospho-alpha-D-ribose 1-diphosphate → GMP + Diphosphate  (cytosol)
   Genes: F434_RS41165

3. Hypoxanthine Phosphoribosyltransferase (Hypoxanthine), EC 2.4.2.8
   Hypoxanthine + 5-Phospho-alpha-D-ribose 1-diphosphate → IMP + Diphosphate  (cytosol)
   Genes: F434_RS41165

4. uracil phosphoribosyltransferase, EC 2.4.2.9
   5-Phospho-alpha-D-ribose 1-diphosphate + uracil → Diphosphate + UMP  (cytosol)
   Genes: unknown gene and (F434_RS47005 or WP_000706208.1)